One subsystem of gapfilled_cpd00016_c0 (C-CoMP-STC/GEM-mit1002), a genome-scale metabolic model of an organism or community that the file does not name: 15 reactions and 12 genes.
The model file names no subsystems; reactions are grouped by the subsystem or pathway that their identifiers have in BiGG, VMH, KEGG or MetaCyc, so a group may be only a fragment of its pathway.

- ATP + PAN => ADP + H+ + 4-phosphopantothenate in the cytosol. ATP:pantothenate 4'-phosphotransferase (EC 2.7.1.33), encoded by 3422.
- CTP + L-Cysteine + 4-phosphopantothenate => PPi + CMP + 2 H+ + (R)-4'-Phosphopantothenoyl-L-cysteine in the cytosol. (R)-4'-Phosphopantothenate:L-cysteine ligase (EC 6.3.2.5), encoded by 44.
- H+ + (R)-4'-Phosphopantothenoyl-L-cysteine => CO2 + Phosphopantetheine in the cytosol. N-[(R)-4'-Phosphopantothenoyl]-L-cysteine carboxy-lyase (EC 4.1.1.36), encoded by 44.
- ATP + Phosphopantetheine => PPi + Dephospho-CoA in the cytosol. ATP:pantetheine-4'-phosphate adenylyltransferase (EC 2.7.7.3), encoded by 54.
- ATP + Dephospho-CoA => ADP + CoA + H+ in the cytosol. ATP:dephospho-CoA 3'-phosphotransferase (EC 2.7.1.24), encoded by 2909.
- ATP + L-Cysteine + 4-phosphopantothenate => PPi + AMP + 2 H+ + (R)-4'-Phosphopantothenoyl-L-cysteine in the cytosol. (R)-4'-Phosphopantothenate:L-cysteine ligase (EC 6.3.2.5, 6.3.2.51), encoded by 44.
- ATP + N-Pantothenoylcysteine => ADP + H+ + (R)-4'-Phosphopantothenoyl-L-cysteine in the cytosol. ATP:pantothenate 4'-phosphotransferase (EC 2.7.1.33), encoded by 3422.
- NADP + Pantoate <=> NADPH + H+ + 2-Dehydropantoate in the cytosol. (R)-Pantoate:NADP+ 2-oxidoreductase (EC 1.1.1.169), encoded by 1304 or 1183 or 1998.
- H2O + 3-Methyl-2-oxobutanoate + 5-10-Methylenetetrahydrofolate <=> Tetrahydrofolate + 2-Dehydropantoate in the cytosol. 5,10-Methylenetetrahydrofolate:3-methyl-2-oxobutanoate hydroxymethyltransferase (EC 2.1.2.11), encoded by 3573.
- ATP + Pantetheine => ADP + H+ + Phosphopantetheine in the cytosol. ATP:pantothenate 4'-phosphotransferase (EC 2.7.1.33, 2.7.1.34), encoded by 3422.
- 2 Pyruvate + H+ => CO2 + ALCTT in the cytosol. pyruvate:pyruvate acetaldehydetransferase (decarboxylating) (EC 2.2.1.6), no gene assigned.
- NADPH + H+ + ALCTT <=> NADP + 2,3-Dihydroxy-isovalerate in the cytosol. 2,3-Dihydroxy-3-methylbutanoate:NADP+ oxidoreductase (isomerizing) (EC 1.1.1.86), encoded by 3924.
- 2,3-Dihydroxy-isovalerate => H2O + 3-Methyl-2-oxobutanoate in the cytosol. 2,3-Dihydroxy-3-methylbutanoate hydro-lyase (EC 4.2.1.9), encoded by 3920.
- H2O + ACP => 2 H+ + Phosphopantetheine + apo-ACP in the cytosol. [Acyl-carrier-protein] 4'-pantetheine-phosphohydrolase (EC 3.1.4.14), encoded by 2434.
- CoA + apo-ACP <=> Adenosine 3-5-bisphosphate + ACP in the cytosol. CoA:apo-[acyl-carrier-protein] pantetheinephosphotransferase (EC 2.7.8.-, 2.7.8.7), encoded by 772.

Subsystem: Pantothenate and CoA biosynthesis